ZS_bin_21_pep (JianfengLiu1/Biohydrogen_GEMs_iMeta): Amino acids and related molecules
Organism: an organism or community that the file does not name
8 reactions and 3 genes.
The model file names no subsystems; reactions are grouped by the subsystem or pathway that their identifiers have in BiGG, VMH, KEGG or MetaCyc, so a group may be only a fragment of its pathway.

- (R)-2,3-Dihydroxy-3-methylpentanoate -> R 2 Oxo 3 methylpentanoate + H2O in the cytosol. Dihydroxy acid dehydratase  2 3 dihydroxy 3 methylpentanoate, encoded by ZS_bin_21_GM000928.
- H2O + L-Isoleucine + Nicotinamide adenine dinucleotide <-> R 2 Oxo 3 methylpentanoate + H+ + Nicotinamide adenine dinucleotide - reduced + Ammonium in the cytosol. Isoleucine dehydrogenase (EC 1.4.1.20, 1.4.1.9), no gene assigned.
- L Methionine S oxide + Reduced thioredoxin -> H2O + L-Methionine + Oxidized thioredoxin in the cytosol. L methionine S oxide reductase  trdrd (EC 1.8.4.13, 1.8.4.14), encoded by ZS_bin_21_GM001080.
- N2-Acetyl-L-ornithine + L-Glutamate <-> N-Acetyl-L-glutamate + L Ornithine in the cytosol. Ornithine transacetylase (EC 2.3.1.35), no gene assigned.
- Carbamoyl phosphate + L Ornithine <-> L-Citrulline + H+ + Phosphate in the cytosol. Ornithine carbamoyltransferase (EC 2.1.3.3), encoded by ZS_bin_21_GM001054.
- 1-(5-Phosphoribosyl)-AMP + H2O + H+ -> 1-(5-Phosphoribosyl)-5-[(5-phosphoribosylamino)methylideneamino]imidazole-4-carboxamide in the cytosol. Phosphoribosyl AMP cyclohydrolase (EC 3.5.4.19), no gene assigned.
- D-erythro-1-(Imidazol-4-yl)glycerol 3-phosphate + H+ -> H2O + 3-(Imidazol-4-yl)-2-oxopropyl phosphate in the cytosol. Imidazoleglycerol phosphate dehydratase (EC 4.2.1.19), no gene assigned.
- L-Glutamate + 3-(Imidazol-4-yl)-2-oxopropyl phosphate <-> 2-Oxoglutarate + L-Histidinol phosphate in the cytosol. Histidinol phosphate transaminase (EC 2.6.1.9), no gene assigned.

Genes: ZS_bin_21_GM000928, ZS_bin_21_GM001080, ZS_bin_21_GM001054